Pentose and glucuronate interconversions in an organism or community that the file does not name
Subsystem of Bifidobacterium_6 (cgj-tang/MAMBO_MCMC_run), a genome-scale metabolic model of an organism or community that the file does not name. It holds 8 reactions and 7 genes.
The model file names no subsystems; reactions are grouped by the subsystem or pathway that their identifiers have in BiGG, VMH, KEGG or MetaCyc, so a group may be only a fragment of its pathway.

1. L-Arabinose ketol-isomerase, EC 5.3.1.4
   L-Arabinose ⇌ L-Ribulose  (cytosol_0)
   Genes: kb|g.26958.CDS.790

2. ATP:L-ribulose 5-phosphotransferase, EC 2.7.1.16
   ATP + L-Ribulose ⇌ ADP + L-ribulose-5-phosphate  (cytosol_0)
   Genes: kb|g.26958.CDS.518

3. L-ribulose-5-phosphate 4-epimerase, EC 5.1.3.4
   L-ribulose-5-phosphate ⇌ D-Xylulose5-phosphate  (cytosol_0)
   Genes: kb|g.26958.CDS.668

4. ATP:D-xylulose 5-phosphotransferase, EC 2.7.1.17
   ATP + D-Lyxulose ⇌ ADP + D-Xylulose5-phosphate  (cytosol_0)
   Genes: kb|g.26958.CDS.1061

5. ATP:D-ribulose 5-phosphotransferase, EC 2.7.1.16, 2.7.1.47
   ATP + D-Ribulose ⇌ ADP + D-Ribulose5-phosphate  (cytosol_0)
   Genes: kb|g.26958.CDS.518

6. D-Xylose ketol-isomerase, EC 5.3.1.5
   Xylose ⇌ D-Lyxulose  (cytosol_0)
   Genes: kb|g.26958.CDS.1615

7. Xylitol:NAD+ 2-oxidoreductase (D-xylulose-forming), EC 1.1.1.9
   NAD + Xylitol ⇌ NADH + H+ + D-Lyxulose  (cytosol_0)
   Genes: kb|g.26958.CDS.1163

8. UTP:alpha-D-glucose-1-phosphate uridylyltransferase, EC 2.7.7.9
   UTP + Glucose-1-phosphate ⇌ PPi + UDP-glucose  (cytosol_0)
   Genes: kb|g.26958.CDS.288

Genes: kb|g.26958.CDS.1061, kb|g.26958.CDS.518, kb|g.26958.CDS.790, kb|g.26958.CDS.668, kb|g.26958.CDS.1615, kb|g.26958.CDS.1163, kb|g.26958.CDS.288